Atrazine degradation in Xanthomonas campestris pv. campestris (strain 8004)
Subsystem of Path2Models BMID000000141942, a genome-scale metabolic model of Xanthomonas campestris pv. campestris (strain 8004). It holds 2 reactions and 1 gene.
The model assigns no subsystems; reactions are grouped by the KEGG pathway of their KEGG reaction, so a group may be only a fragment of its pathway. Arrows are two-way because the pipeline did not curate directions.

1. R05572, EC 3.8.1.-
   H2O + deisopropylatrazine <=> H(+) + Cl(-) + 4-amino-6-(ethylamino)-1,3,5-triazin-2-ol  (intracellular)
   Genes: MetaCyc_GCQG_1848_MONOMER

2. Deisopropylhydroxyatrazine aminohydrolase, EC 3.5.99.-
   H(+) + H2O + 4-amino-6-(ethylamino)-1,3,5-triazin-2-ol <=> NH4(+) + N-ethylammelide  (intracellular)